Bacillus subtilis subsp. subtilis str. 168 SEED model (ModelSEED/ProjectNotebooks): D-galactarate, D-glucarate and D-glycerate catabolism
Organism: Bacillus subtilis subsp. subtilis str. 168
4 reactions and 4 genes.

- D-Mucic acid -> H2O + 5-Dehydro-4-deoxy-D-glucarate in the cytosol. D-galactarate hydro-lyase (EC 4.2.1.42), encoded by peg.252.
- H+ + 5-Dehydro-4-deoxy-D-glucarate -> H2O + CO2 + 2,5-Dioxopentanoate in the cytosol. 5-Dehydro-4-deoxy-D-glucarate hydro-lyase (decarboxylating) (EC 4.2.1.41), encoded by peg.247.
- D-Glucarate -> H2O + 5-Dehydro-4-deoxy-D-glucarate in the cytosol. D-Glucarate hydro-lyase (EC 4.2.1.40), encoded by peg.250.
- NAD + Glycerate <-> NADH + H+ + Tartronate semialdehyde in the cytosol. (R)-Glycerate:NAD+ oxidoreductase (EC 1.1.1.60), encoded by peg.1398.

Genes: peg.252, peg.247, peg.250, peg.1398